# Biosynthesis of amino acids - Microcystis viridis
KEGG pathway mvz01230
Organism: Microcystis viridis (Prokaryotes > Bacteria > Cyanobacteriota > Microcystis)
Derived from the reference map by orthology, which does not show that the pathway is active here.
Class: Pathway map

This map presents a modular architecture of the biosynthesis pathways of twenty amino acids, which may be viewed as consisting of the core part and its extensions. The core part is the KEGG module for conversion of three-carbon compounds from glyceraldehyde-3P to pyruvate, together with the pathways around serine and glycine. This KEGG module is the most conserved one in the KEGG MODULE database and is found in almost all the completely sequenced genomes. The extensions are the pathways containing the reaction modules RM001, RM033, RM032, and RM002 for biosynthesis of branched-chain amino acids (left) and basic amino acids (bottom), and the pathways for biosynthesis of histidine and aromatic amino acids (top right). It is interesting to note that the so-called essential amino acids that cannot be synthesized in human and other organisms generally appear in these extensions. Furthermore, the bottom extension of basic amino acids appears to be most divergent containing multiple pathways for lysine biosynthesis and multiple gene sets for arginine biosynthesis.

## Valine/isoleucine biosynthesis, pyruvate => valine / 2-oxobutanoate => isoleucine (module M00019, complete in this genome)
(1) Pyruvate => (S)-2-Acetolactate. (S)-2-Acetolactate + CO2 <=> 2 Pyruvate (R00226, EC 2.2.1.6). Catalysed by acetolactate synthase I/II/III large subunit: ilvG (myaer102_23860), ilvB (myaer102_40730); acetolactate synthase I/III small subunit: ilvN (myaer102_21490).
(2) (S)-2-Acetolactate <=> 3-Hydroxy-3-methyl-2-oxobutanoic acid (R05071, EC 1.1.1.86). Catalysed by ketol-acid reductoisomerase: ilvC (myaer102_44020).
(3) 3-Hydroxy-3-methyl-2-oxobutanoic acid => (R)-2,3-Dihydroxy-3-methylbutanoate. (R)-2,3-Dihydroxy-3-methylbutanoate + NADP+ <=> 3-Hydroxy-3-methyl-2-oxobutanoic acid + NADPH + H+ (R04440, EC 1.1.1.86). Catalysed by ketol-acid reductoisomerase: ilvC.
Alternative to steps 2-3: (S)-2-Acetolactate => (R)-2,3-Dihydroxy-3-methylbutanoate. (R)-2,3-Dihydroxy-3-methylbutanoate + NADP+ <=> (S)-2-Acetolactate + NADPH + H+ (R04439, EC 1.1.1.86). Catalysed by ketol-acid reductoisomerase: ilvC.
(4) (R)-2,3-Dihydroxy-3-methylbutanoate => 3-Methyl-2-oxobutanoic acid. (R)-2,3-Dihydroxy-3-methylbutanoate <=> 3-Methyl-2-oxobutanoic acid + H2O (R04441, EC 4.2.1.9). Catalysed by dihydroxy-acid dehydratase: ilvD (myaer102_04780).
(5) 3-Methyl-2-oxobutanoic acid <=> L-Valine. L-Valine + 2-Oxoglutarate <=> 3-Methyl-2-oxobutanoic acid + L-Glutamate (R01214, EC 2.6.1.42). Catalysed by branched-chain amino acid aminotransferase: myaer102_13850.
(6) New starting compound: 2-Oxobutanoate => (S)-2-Aceto-2-hydroxybutanoate. Pyruvate + 2-Oxobutanoate <=> (S)-2-Aceto-2-hydroxybutanoate + CO2 (R08648, EC 2.2.1.6). Catalysed by acetolactate synthase I/II/III large subunit: ilvG, ilvB; acetolactate synthase I/III small subunit: ilvN.
(7) (S)-2-Aceto-2-hydroxybutanoate <=> (R)-3-Hydroxy-3-methyl-2-oxopentanoate (R05069, EC 1.1.1.86). Catalysed by ketol-acid reductoisomerase: ilvC.
(8) (R)-3-Hydroxy-3-methyl-2-oxopentanoate => (R)-2,3-Dihydroxy-3-methylpentanoate. (R)-2,3-Dihydroxy-3-methylpentanoate + NADP+ <=> (R)-3-Hydroxy-3-methyl-2-oxopentanoate + NADPH + H+ (R05068, EC 1.1.1.86). Catalysed by ketol-acid reductoisomerase: ilvC.
(9) (R)-2,3-Dihydroxy-3-methylpentanoate => (S)-3-Methyl-2-oxopentanoic acid. (R)-2,3-Dihydroxy-3-methylpentanoate <=> (S)-3-Methyl-2-oxopentanoic acid + H2O (R05070, EC 4.2.1.9). Catalysed by dihydroxy-acid dehydratase: ilvD.
(10) (S)-3-Methyl-2-oxopentanoic acid <=> L-Isoleucine. L-Isoleucine + 2-Oxoglutarate <=> (S)-3-Methyl-2-oxopentanoic acid + L-Glutamate (R02199, EC 2.6.1.42). Catalysed by branched-chain amino acid aminotransferase: myaer102_13850.

## Lysine biosynthesis, DAP aminotransferase pathway, aspartate => lysine (module M00527, complete in this genome)
(1) L-Aspartate => 4-Phospho-L-aspartate. ATP + L-Aspartate <=> ADP + 4-Phospho-L-aspartate (R00480, EC 2.7.2.4). Catalysed by aspartate kinase: myaer102_22800.
(2) 4-Phospho-L-aspartate => L-Aspartate 4-semialdehyde. L-Aspartate 4-semialdehyde + Orthophosphate + NADP+ <=> 4-Phospho-L-aspartate + NADPH + H+ (R02291, EC 1.2.1.11). Catalysed by aspartate-semialdehyde dehydrogenase: asd (myaer102_34710).
(3) L-Aspartate 4-semialdehyde => (2S,4S)-4-Hydroxy-2,3,4,5-tetrahydrodipicolinate. L-Aspartate 4-semialdehyde + Pyruvate <=> (2S,4S)-4-Hydroxy-2,3,4,5-tetrahydrodipicolinate + H2O (R10147, EC 4.3.3.7). Catalysed by 4-hydroxy-tetrahydrodipicolinate synthase: dapA (myaer102_34700).
(4) (2S,4S)-4-Hydroxy-2,3,4,5-tetrahydrodipicolinate => 2,3,4,5-Tetrahydrodipicolinate. 2,3,4,5-Tetrahydrodipicolinate + NAD+ + H2O <=> (2S,4S)-4-Hydroxy-2,3,4,5-tetrahydrodipicolinate + NADH + H+ (R04198, EC 1.17.1.8). Catalysed by 4-hydroxy-tetrahydrodipicolinate reductase: dapB (myaer102_48440). Alternatively: 2,3,4,5-Tetrahydrodipicolinate + NADP+ + H2O <=> (2S,4S)-4-Hydroxy-2,3,4,5-tetrahydrodipicolinate + NADPH + H+ (R04199, EC 1.17.1.8). Catalysed by 4-hydroxy-tetrahydrodipicolinate reductase: dapB.
(5) 2,3,4,5-Tetrahydrodipicolinate => LL-2,6-Diaminoheptanedioate. LL-2,6-Diaminoheptanedioate + 2-Oxoglutarate <=> 2,3,4,5-Tetrahydrodipicolinate + L-Glutamate + H2O (R07613, EC 2.6.1.83). Catalysed by LL-diaminopimelate aminotransferase: myaer102_18450, myaer102_20130.
(6) LL-2,6-Diaminoheptanedioate <=> meso-2,6-Diaminoheptanedioate (R02735, EC 5.1.1.7). Catalysed by diaminopimelate epimerase: dapF (myaer102_31690).
(7) meso-2,6-Diaminoheptanedioate => L-Lysine. meso-2,6-Diaminoheptanedioate <=> L-Lysine + CO2 (R00451, EC 4.1.1.20). Catalysed by diaminopimelate decarboxylase: lysA (myaer102_02160).

## Glycolysis, core module involving three-carbon compounds (module M00002, complete in this genome)
(1) Glycerone phosphate <=> D-Glyceraldehyde 3-phosphate. D-Glyceraldehyde 3-phosphate <=> Glycerone phosphate (R01015, EC 5.3.1.1). Catalysed by triosephosphate isomerase (TIM): tpi (myaer102_45460).
(2) D-Glyceraldehyde 3-phosphate <=> 3-Phospho-D-glyceroyl phosphate. D-Glyceraldehyde 3-phosphate + Orthophosphate + NAD+ <=> 3-Phospho-D-glyceroyl phosphate + NADH + H+ (R01061, EC 1.2.1.12, 1.2.1.59). Catalysed by glyceraldehyde 3-phosphate dehydrogenase (phosphorylating): myaer102_10130; glyceraldehyde-3-phosphate dehydrogenase (NAD(P)+) (phosphorylating): myaer102_01830. Alternatively: D-Glyceraldehyde 3-phosphate + Orthophosphate + NADP+ <=> 3-Phospho-D-glyceroyl phosphate + NADPH + H+ (R01063, EC 1.2.1.59). Catalysed by glyceraldehyde-3-phosphate dehydrogenase (NAD(P)+) (phosphorylating): myaer102_01830.
(3) 3-Phospho-D-glyceroyl phosphate <=> 3-Phospho-D-glycerate. ATP + 3-Phospho-D-glycerate <=> ADP + 3-Phospho-D-glyceroyl phosphate (R01512, EC 2.7.2.3). Catalysed by phosphoglycerate kinase: pgk (myaer102_17930).
(4) 3-Phospho-D-glycerate <=> 2-Phospho-D-glycerate. 2-Phospho-D-glycerate <=> 3-Phospho-D-glycerate (R01518, EC 5.4.2.12). Catalysed by 2,3-bisphosphoglycerate-independent phosphoglycerate mutase: myaer102_07670.
(5) 2-Phospho-D-glycerate <=> Phosphoenolpyruvate. 2-Phospho-D-glycerate <=> Phosphoenolpyruvate + H2O (R00658, EC 4.2.1.11). Catalysed by enolase 1/2/3: myaer102_10330.
(6) Phosphoenolpyruvate => Pyruvate. ATP + Pyruvate <=> ADP + Phosphoenolpyruvate (R00200, EC 2.7.1.40). Catalysed by pyruvate kinase: myaer102_04200, myaer102_27800, myaer102_38900.

## Tryptophan biosynthesis, chorismate => tryptophan (module M00023, complete in this genome)
(1) Chorismate => Anthranilate. Chorismate + Ammonia <=> Anthranilate + Pyruvate + H2O (R00985, EC 4.1.3.27). Catalysed by anthranilate synthase component I: trpE_1 (myaer102_00350); anthranilate synthase component II: trpG (myaer102_00390). Alternatively: Chorismate + L-Glutamine <=> Anthranilate + Pyruvate + L-Glutamate (R00986, EC 4.1.3.27). Catalysed by anthranilate synthase component I: trpE_1; anthranilate synthase component II: trpG.
(2) Anthranilate => N-(5-Phospho-D-ribosyl)anthranilate. N-(5-Phospho-D-ribosyl)anthranilate + Diphosphate <=> Anthranilate + 5-Phospho-alpha-D-ribose 1-diphosphate (R01073, EC 2.4.2.18). Catalysed by anthranilate phosphoribosyltransferase: trpD (myaer102_41770).
(3) N-(5-Phospho-D-ribosyl)anthranilate <=> 1-(2-Carboxyphenylamino)-1-deoxy-D-ribulose 5-phosphate (R03509, EC 5.3.1.24). Catalysed by phosphoribosylanthranilate isomerase: trpF (myaer102_11100).
(4) 1-(2-Carboxyphenylamino)-1-deoxy-D-ribulose 5-phosphate => Indoleglycerol phosphate. 1-(2-Carboxyphenylamino)-1-deoxy-D-ribulose 5-phosphate <=> Indoleglycerol phosphate + CO2 + H2O (R03508, EC 4.1.1.48). Catalysed by indole-3-glycerol phosphate synthase: trpC (myaer102_19060).
(5) Indoleglycerol phosphate => L-Tryptophan. L-Serine + Indoleglycerol phosphate <=> L-Tryptophan + D-Glyceraldehyde 3-phosphate + H2O (R02722, EC 4.2.1.20). Catalysed by tryptophan synthase alpha chain: trpA (myaer102_08930); tryptophan synthase beta chain: trpB (myaer102_51080).

## Threonine biosynthesis, aspartate => homoserine => threonine (module M00018, complete in this genome)
(1) L-Aspartate => 4-Phospho-L-aspartate. Reaction R00480 (myaer102_22800), as in step 1 of module M00527.
(2) 4-Phospho-L-aspartate => L-Aspartate 4-semialdehyde. Reaction R02291 (asd), as in step 2 of module M00527.
(3) L-Aspartate 4-semialdehyde => L-Homoserine. L-Homoserine + NAD+ <=> L-Aspartate 4-semialdehyde + NADH + H+ (R01773, EC 1.1.1.3). Catalysed by homoserine dehydrogenase: thrA (myaer102_19090). Alternatively: L-Homoserine + NADP+ <=> L-Aspartate 4-semialdehyde + NADPH + H+ (R01775, EC 1.1.1.3). Catalysed by homoserine dehydrogenase: thrA.
(4) L-Homoserine => O-Phospho-L-homoserine. ATP + L-Homoserine <=> ADP + O-Phospho-L-homoserine (R01771, EC 2.7.1.39). Catalysed by homoserine kinase: thrB (myaer102_50460).
(5) O-Phospho-L-homoserine => L-Threonine. O-Phospho-L-homoserine + H2O <=> L-Threonine + Orthophosphate (R01466, EC 4.2.3.1). Catalysed by threonine synthase: thrC (myaer102_31640), myaer102_50500.

## Ornithine biosynthesis, glutamate => ornithine (module M00028, complete in this genome)
(1) L-Glutamate => N-Acetyl-L-glutamate. Acetyl-CoA + L-Glutamate <=> CoA + N-Acetyl-L-glutamate (R00259, EC 2.3.1.1). Catalysed by glutamate N-acetyltransferase / amino-acid N-acetyltransferase: myaer102_26130.
(2) N-Acetyl-L-glutamate => N-Acetyl-L-glutamate 5-phosphate. ATP + N-Acetyl-L-glutamate <=> ADP + N-Acetyl-L-glutamate 5-phosphate (R02649, EC 2.7.2.8). Catalysed by acetylglutamate kinase: argB (myaer102_01430).
(3) N-Acetyl-L-glutamate 5-phosphate => N-Acetyl-L-glutamate 5-semialdehyde. N-Acetyl-L-glutamate 5-semialdehyde + Orthophosphate + NADP+ <=> N-Acetyl-L-glutamate 5-phosphate + NADPH + H+ (R03443, EC 1.2.1.38). Catalysed by N-acetyl-gamma-glutamyl-phosphate reductase: argC (myaer102_52690).
(4) N-Acetyl-L-glutamate 5-semialdehyde => N-Acetylornithine. N-Acetylornithine + 2-Oxoglutarate <=> N-Acetyl-L-glutamate 5-semialdehyde + L-Glutamate (R02283, EC 2.6.1.11). Catalysed by acetylornithine/N-succinyldiaminopimelate aminotransferase: argD_2 (myaer102_49350).
(5) N-Acetylornithine => L-Ornithine. N-Acetylornithine + L-Glutamate <=> L-Ornithine + N-Acetyl-L-glutamate (R02282, EC 2.3.1.35). Catalysed by glutamate N-acetyltransferase / amino-acid N-acetyltransferase: myaer102_26130.

## Pentose phosphate pathway, non-oxidative phase, fructose-6P => ribose-5P (module M00007, complete in this genome)
(1) D-Fructose 6-phosphate + D-Glyceraldehyde 3-phosphate <=> D-Erythrose 4-phosphate + D-Xylulose 5-phosphate (R01067, EC 2.2.1.1). Catalysed by transketolase: myaer102_45220, myaer102_45230, myaer102_48750.
(2) D-Erythrose 4-phosphate + D-Fructose 6-phosphate <=> Sedoheptulose 7-phosphate + D-Glyceraldehyde 3-phosphate. Sedoheptulose 7-phosphate + D-Glyceraldehyde 3-phosphate <=> D-Erythrose 4-phosphate + D-Fructose 6-phosphate (R08575, EC 2.2.1.2). Catalysed by transaldolase: myaer102_17720.
(3) Sedoheptulose 7-phosphate + D-Glyceraldehyde 3-phosphate <=> D-Ribose 5-phosphate + D-Xylulose 5-phosphate (R01641, EC 2.2.1.1). Catalysed by transketolase: myaer102_45220, myaer102_45230, myaer102_48750.
(4) D-Xylulose 5-phosphate <=> D-Ribulose 5-phosphate. D-Ribulose 5-phosphate <=> D-Xylulose 5-phosphate (R01529, EC 5.1.3.1). Catalysed by ribulose-phosphate 3-epimerase: rpe (myaer102_33830).
(5) D-Ribulose 5-phosphate <=> D-Ribose 5-phosphate. D-Ribose 5-phosphate <=> D-Ribulose 5-phosphate (R01056, EC 5.3.1.6). Catalysed by ribose 5-phosphate isomerase A: rpiA (myaer102_37580).

## Citrate cycle, first carbon oxidation, oxaloacetate => 2-oxoglutarate (module M00010, complete in this genome)
(1) Oxaloacetate + Acetyl-CoA => Citrate. Citrate + CoA <=> Acetyl-CoA + H2O + Oxaloacetate (R00351, EC 2.3.3.1, 2.3.3.5). Catalysed by citrate synthase: myaer102_40070.
(2) Citrate => Isocitrate. Citrate <=> cis-Aconitate + H2O (R01325, EC 4.2.1.3). Catalysed by aconitate hydratase 2 / 2-methylisocitrate dehydratase: myaer102_33390. Then: Isocitrate <=> cis-Aconitate + H2O (R01900, EC 4.2.1.3). Catalysed by aconitate hydratase 2 / 2-methylisocitrate dehydratase: myaer102_33390. Alternatively: Citrate <=> Isocitrate (R01324, EC 4.2.1.3). Catalysed by aconitate hydratase 2 / 2-methylisocitrate dehydratase: myaer102_33390.
(3) Isocitrate => 2-Oxoglutarate. Isocitrate + NADP+ <=> Oxalosuccinate + NADPH + H+ (R01899, EC 1.1.1.42). Catalysed by isocitrate dehydrogenase: icd (myaer102_34580). Then: Oxalosuccinate <=> 2-Oxoglutarate + CO2 (R00268, EC 1.1.1.42). Catalysed by isocitrate dehydrogenase: icd. Alternatively: Isocitrate + NADP+ <=> 2-Oxoglutarate + CO2 + NADPH + H+ (R00267, EC 1.1.1.42). Catalysed by isocitrate dehydrogenase: icd. Alternatively: Isocitrate + NAD+ <=> 2-Oxoglutarate + CO2 + NADH + H+ (R00709, EC 1.1.1.41). Catalysed by isocitrate dehydrogenase (NAD+): leuB_2 (myaer102_49230).

## Proline biosynthesis, glutamate => proline (module M00015, complete in this genome)
(1) L-Glutamate => L-Glutamyl 5-phosphate. ATP + L-Glutamate <=> ADP + L-Glutamyl 5-phosphate (R00239, EC 2.7.2.11). Catalysed by glutamate 5-kinase: proB (myaer102_54420).
(2) L-Glutamyl 5-phosphate => L-Glutamate 5-semialdehyde. L-Glutamate 5-semialdehyde + Orthophosphate + NADP+ <=> L-Glutamyl 5-phosphate + NADPH + H+ (R03313, EC 1.2.1.41). Catalysed by glutamate-5-semialdehyde dehydrogenase: proA_1 (myaer102_07610), proA_2 (myaer102_23490).
(3) L-Glutamate 5-semialdehyde => (S)-1-Pyrroline-5-carboxylate. L-Glutamate 5-semialdehyde <=> (S)-1-Pyrroline-5-carboxylate + H2O (R03314). Non-enzymatic.
(4) (S)-1-Pyrroline-5-carboxylate => L-Proline. L-Proline + NADP+ <=> (S)-1-Pyrroline-5-carboxylate + NADPH + H+ (R01251, EC 1.5.1.2). Catalysed by pyrroline-5-carboxylate reductase: proC (myaer102_28160).

## Arginine biosynthesis, ornithine => arginine (module M00844, complete in this genome)
(1) Carbamoyl phosphate + L-Ornithine => L-Citrulline. Carbamoyl phosphate + L-Ornithine <=> Orthophosphate + L-Citrulline (R01398, EC 2.1.3.3). Catalysed by ornithine carbamoyltransferase: argF (myaer102_26670).
(2) L-Citrulline + L-Aspartate => N-(L-Arginino)succinate. ATP + L-Citrulline + L-Aspartate <=> AMP + Diphosphate + N-(L-Arginino)succinate (R01954, EC 6.3.4.5). Catalysed by argininosuccinate synthase: argG (myaer102_37200).
(3) N-(L-Arginino)succinate => L-Arginine + Fumarate. N-(L-Arginino)succinate <=> Fumarate + L-Arginine (R01086, EC 4.3.2.1). Catalysed by argininosuccinate lyase: argH (myaer102_53020).

## Cysteine biosynthesis, serine => cysteine (module M00021, complete in this genome)
(1) L-Serine => O-Acetyl-L-serine. L-Serine + Acetyl-CoA <=> O-Acetyl-L-serine + CoA (R00586, EC 2.3.1.30). Catalysed by serine O-acetyltransferase: cysE_1 (myaer102_09220), myaer102_15720, cysE_2 (myaer102_19620), cysE_3 (myaer102_47880).
(2) O-Acetyl-L-serine + Hydrogen sulfide => L-Cysteine. O-Acetyl-L-serine + Hydrogen sulfide <=> L-Cysteine + Acetate (R00897, EC 2.5.1.47). Catalysed by cysteine synthase: cysM (myaer102_17510), cysK_1 (myaer102_24610), cysK_2 (myaer102_32390), cysK_3 (myaer102_47890).

## Histidine biosynthesis, PRPP => histidine (module M00026, partly present)
(1) 5-Phospho-alpha-D-ribose 1-diphosphate => 1-(5-Phospho-D-ribosyl)-ATP. 1-(5-Phospho-D-ribosyl)-ATP + Diphosphate <=> ATP + 5-Phospho-alpha-D-ribose 1-diphosphate (R01071, EC 2.4.2.17). Catalysed by ATP phosphoribosyltransferase: hisG (myaer102_33360); ATP phosphoribosyltransferase regulatory subunit: hisS_1 (myaer102_15660).
(2) 1-(5-Phospho-D-ribosyl)-ATP => Phosphoribosyl-AMP. 1-(5-Phospho-D-ribosyl)-ATP + H2O <=> Phosphoribosyl-AMP + Diphosphate (R04035, EC 3.6.1.31). Catalysed by phosphoribosyl-AMP cyclohydrolase / phosphoribosyl-ATP pyrophosphohydrolase: hisIE (myaer102_16950).
(3) Phosphoribosyl-AMP => 5-(5-Phospho-D-ribosylaminoformimino)-1-(5-phosphoribosyl)-imidazole-4-carboxamide. Phosphoribosyl-AMP + H2O <=> 5-(5-Phospho-D-ribosylaminoformimino)-1-(5-phosphoribosyl)-imidazole-4-carboxamide (R04037, EC 3.5.4.19). Catalysed by phosphoribosyl-AMP cyclohydrolase / phosphoribosyl-ATP pyrophosphohydrolase: hisIE.
(4) 5-(5-Phospho-D-ribosylaminoformimino)-1-(5-phosphoribosyl)-imidazole-4-carboxamide <=> N-(5'-Phospho-D-1'-ribulosylformimino)-5-amino-1-(5''-phospho-D-ribosyl)-4-imidazolecarboxamide (R04640, EC 5.3.1.16). Catalysed by phosphoribosylformimino-5-aminoimidazole carboxamide ribotide isomerase: hisA (myaer102_27060).
(5) N-(5'-Phospho-D-1'-ribulosylformimino)-5-amino-1-(5''-phospho-D-ribosyl)-4-imidazolecarboxamide => D-erythro-1-(Imidazol-4-yl)glycerol 3-phosphate. N-(5'-Phospho-D-1'-ribulosylformimino)-5-amino-1-(5''-phospho-D-ribosyl)-4-imidazolecarboxamide + L-Glutamine <=> D-erythro-1-(Imidazol-4-yl)glycerol 3-phosphate + 1-(5'-Phosphoribosyl)-5-amino-4-imidazolecarboxamide + L-Glutamate (R04558, EC 4.3.2.10). Catalysed by imidazole glycerol-phosphate synthase subunit HisF: hisF (myaer102_25720); imidazole glycerol-phosphate synthase subunit HisH: hisH (myaer102_35390).
(6) D-erythro-1-(Imidazol-4-yl)glycerol 3-phosphate => 3-(Imidazol-4-yl)-2-oxopropyl phosphate. D-erythro-1-(Imidazol-4-yl)glycerol 3-phosphate <=> 3-(Imidazol-4-yl)-2-oxopropyl phosphate + H2O (R03457, EC 4.2.1.19). Catalysed by imidazoleglycerol-phosphate dehydratase: hisB (myaer102_31650).
(7) 3-(Imidazol-4-yl)-2-oxopropyl phosphate => L-Histidinol phosphate. L-Histidinol phosphate + 2-Oxoglutarate <=> 3-(Imidazol-4-yl)-2-oxopropyl phosphate + L-Glutamate (R03243, EC 2.6.1.9). Catalysed by histidinol-phosphate aminotransferase: hisC_1 (myaer102_04380).
(8) L-Histidinol phosphate => L-Histidinol. Reaction R03013. No gene is listed for this step.
(9) L-Histidinol => L-Histidinal. L-Histidinol + NAD+ <=> L-Histidinal + NADH + H+ (R03012, EC 1.1.1.23). Catalysed by histidinol dehydrogenase: hisD_1 (myaer102_50200), hisD_2 (myaer102_54240).
(10) L-Histidinal => L-Histidine. L-Histidinal + H2O + NAD+ <=> L-Histidine + NADH + H+ (R01163, EC 1.1.1.23). Catalysed by histidinol dehydrogenase: hisD_1, hisD_2.

## Methionine biosynthesis, aspartate => homoserine => methionine (module M00017, partly present)
(1) L-Aspartate => 4-Phospho-L-aspartate. Reaction R00480 (myaer102_22800), as in step 1 of module M00527.
(2) 4-Phospho-L-aspartate => L-Aspartate 4-semialdehyde. Reaction R02291 (asd), as in step 2 of module M00527.
(3) L-Aspartate 4-semialdehyde => L-Homoserine. Reaction R01773 (thrA), as in step 3 of module M00018. Alternatively: Reaction R01775 (thrA), as in step 3 of module M00018.
(4) L-Homoserine => O-Succinyl-L-homoserine. Succinyl-CoA + L-Homoserine <=> CoA + O-Succinyl-L-homoserine (R01777, EC 2.3.1.46). Catalysed by homoserine O-acetyltransferase/O-succinyltransferase: myaer102_24700.
(5) O-Succinyl-L-homoserine => L-Cystathionine. Reaction R03260. No gene is listed for this step.
(6) From the product of step 3: L-Homoserine => O-Phospho-L-homoserine. Reaction R01771 (thrB), as in step 4 of module M00018.
(7) O-Phospho-L-homoserine => L-Cystathionine. Reaction R13363. No gene is listed for this step.
(8) L-Cystathionine => L-Homocysteine. Reaction R01286. No gene is listed for this step.
(9) L-Homocysteine => L-Methionine. 5-Methyltetrahydrofolate + L-Homocysteine <=> Tetrahydrofolate + L-Methionine (R00946, EC 2.1.1.13). Catalysed by 5-methyltetrahydrofolate--homocysteine methyltransferase: metH (myaer102_54220).

## Shikimate pathway, phosphoenolpyruvate + erythrose-4P => chorismate (module M00022, partly present)
(1) Phosphoenolpyruvate + D-Erythrose 4-phosphate => 2-Dehydro-3-deoxy-D-arabino-heptonate 7-phosphate. Phosphoenolpyruvate + D-Erythrose 4-phosphate + H2O <=> 2-Dehydro-3-deoxy-D-arabino-heptonate 7-phosphate + Orthophosphate (R01826, EC 2.5.1.54). Catalysed by 3-deoxy-7-phosphoheptulonate synthase: ccmA (myaer102_41010).
(2) 2-Dehydro-3-deoxy-D-arabino-heptonate 7-phosphate => 3-Dehydroquinate. 2-Dehydro-3-deoxy-D-arabino-heptonate 7-phosphate <=> 3-Dehydroquinate + Orthophosphate (R03083, EC 4.2.3.4). Catalysed by 3-dehydroquinate synthase: aroB (myaer102_02860).
(3) 3-Dehydroquinate => 3-Dehydroshikimate. 3-Dehydroquinate <=> 3-Dehydroshikimate + H2O (R03084, EC 4.2.1.10). Catalysed by 3-dehydroquinate dehydratase II: aroQ (myaer102_06370).
(4) 3-Dehydroshikimate => Shikimate. Reaction R02413. No gene is listed for this step.
(5) Shikimate => Shikimate 3-phosphate. ATP + Shikimate <=> ADP + Shikimate 3-phosphate (R02412, EC 2.7.1.71). Catalysed by shikimate kinase: aroK (myaer102_54300).
(6) Shikimate 3-phosphate => 5-O-(1-Carboxyvinyl)-3-phosphoshikimate. Phosphoenolpyruvate + Shikimate 3-phosphate <=> Orthophosphate + 5-O-(1-Carboxyvinyl)-3-phosphoshikimate (R03460, EC 2.5.1.19). Catalysed by 3-phosphoshikimate 1-carboxyvinyltransferase: aroA (myaer102_49090).
(7) 5-O-(1-Carboxyvinyl)-3-phosphoshikimate => Chorismate. 5-O-(1-Carboxyvinyl)-3-phosphoshikimate <=> Chorismate + Orthophosphate (R01714, EC 4.2.3.5). Catalysed by chorismate synthase: aroC (myaer102_52310).

## Phenylalanine biosynthesis, chorismate => phenylpyruvate => phenylalanine (module M00024, partly present)
(1) Chorismate <=> Prephenate (R01715, EC 5.4.99.5). Catalysed by chorismate mutase: aroH (myaer102_52490).
(2) Prephenate => Phenylpyruvate. Prephenate <=> Phenylpyruvate + H2O + CO2 (R01373, EC 4.2.1.51). Catalysed by prephenate dehydratase: myaer102_22290.
(3) Phenylpyruvate => L-Phenylalanine. L-Phenylalanine + 2-Oxoglutarate <=> Phenylpyruvate + L-Glutamate (R00694, EC 2.6.1.1, 2.6.1.9). Catalysed by aspartate aminotransferase: aspC_2 (myaer102_10540); histidinol-phosphate aminotransferase: hisC_1.

## Isoleucine biosynthesis, pyruvate => 2-oxobutanoate (module M00535, partly present)
(1) Pyruvate => (R)-2-Methylmalate. Reaction R07399. No gene is listed for this step.
(2) (R)-2-Methylmalate => 2-Methylmaleate. (R)-2-Methylmalate <=> 2-Methylmaleate + H2O (R03896, EC 4.2.1.35). Catalysed by 3-isopropylmalate/(R)-2-methylmalate dehydratase large subunit: leuC (myaer102_25890); 3-isopropylmalate/(R)-2-methylmalate dehydratase small subunit: leuD (myaer102_11840).
(3) 2-Methylmaleate => D-erythro-3-Methylmalate. 2-Methylmaleate + H2O <=> D-erythro-3-Methylmalate (R03898, EC 4.2.1.35). Catalysed by 3-isopropylmalate/(R)-2-methylmalate dehydratase large subunit: leuC; 3-isopropylmalate/(R)-2-methylmalate dehydratase small subunit: leuD.
(4) D-erythro-3-Methylmalate => 2-Oxobutanoate. 2-Oxobutanoate + CO2 + NADH + H+ <=> D-erythro-3-Methylmalate + NAD+ (R00994, EC 1.1.1.85). Catalysed by 3-isopropylmalate dehydrogenase: leuB_1 (myaer102_35280).

## Formaldehyde assimilation, ribulose monophosphate pathway (module M00345, partly present)
(1) D-Ribulose 5-phosphate + Formaldehyde <=> D-arabino-Hex-3-ulose 6-phosphate. Reaction R05338. No gene is listed for this step.
(2) D-arabino-Hex-3-ulose 6-phosphate <=> D-Fructose 6-phosphate. Reaction R05339. No gene is listed for this step.
(3) D-Fructose 6-phosphate <=> D-Fructose 1,6-bisphosphate. ATP + D-Fructose 6-phosphate <=> ADP + D-Fructose 1,6-bisphosphate (R00756, EC 2.7.1.11). Catalysed by ATP-dependent phosphofructokinase / diphosphate-dependent phosphofructokinase: myaer102_13000, myaer102_25420.
(4) D-Fructose 1,6-bisphosphate <=> D-Glyceraldehyde 3-phosphate. D-Fructose 1,6-bisphosphate <=> Glycerone phosphate + D-Glyceraldehyde 3-phosphate (R01068, EC 4.1.2.13). Catalysed by fructose-bisphosphate aldolase, class II: fbaA (myaer102_07750).

## Further reactions
N-Succinyl-2-L-amino-6-oxoheptanedioate => N-Succinyl-LL-2,6-diaminoheptanedioate. N-Succinyl-LL-2,6-diaminoheptanedioate + 2-Oxoglutarate <=> N-Succinyl-2-L-amino-6-oxoheptanedioate + L-Glutamate (R04475, EC 2.6.1.17). Catalysed by acetylornithine/N-succinyldiaminopimelate aminotransferase: argD_2.
L-Threonine => 2-Oxobutanoate. L-Threonine <=> 2-Oxobutanoate + Ammonia (R00996, EC 4.3.1.19). Catalysed by threonine dehydratase: ilvA (myaer102_06280).
L-Methionine => S-Adenosyl-L-methionine. Orthophosphate + Diphosphate + S-Adenosyl-L-methionine <=> ATP + L-Methionine + H2O (R00177, EC 2.5.1.6). Catalysed by S-adenosylmethionine synthetase: myaer102_19730.
3-Phospho-D-glycerate <=> 3-Phosphonooxypyruvate. 3-Phospho-D-glycerate + NAD+ <=> 3-Phosphonooxypyruvate + NADH + H+ (R01513, EC 1.1.1.95). Catalysed by D-3-phosphoglycerate dehydrogenase / 2-oxoglutarate reductase: serA (myaer102_23840).
3-(4-Hydroxyphenyl)pyruvate => L-Tyrosine. L-Tyrosine + 2-Oxoglutarate <=> 3-(4-Hydroxyphenyl)pyruvate + L-Glutamate (R00734, EC 2.6.1.1, 2.6.1.9). Catalysed by aspartate aminotransferase: aspC_2; histidinol-phosphate aminotransferase: hisC_1.
L-Arogenate => L-Phenylalanine. L-Arogenate <=> L-Phenylalanine + H2O + CO2 (R00691, EC 4.2.1.51). Catalysed by prephenate dehydratase: myaer102_22290.
D-Ribose 5-phosphate => 5-Phospho-alpha-D-ribose 1-diphosphate. ATP + D-Ribose 5-phosphate <=> AMP + 5-Phospho-alpha-D-ribose 1-diphosphate (R01049, EC 2.7.6.1). Catalysed by ribose-phosphate pyrophosphokinase: myaer102_00670.
3-Methyl-2-oxobutanoic acid => alpha-Isopropylmalate. alpha-Isopropylmalate + CoA <=> Acetyl-CoA + 3-Methyl-2-oxobutanoic acid + H2O (R01213, EC 2.3.3.13). Catalysed by 2-isopropylmalate synthase: myaer102_26960, myaer102_35120.
alpha-Isopropylmalate => (2R,3S)-3-Isopropylmalate. (2R,3S)-3-Isopropylmalate <=> alpha-Isopropylmalate (R10170, EC 4.2.1.33). Catalysed by 3-isopropylmalate/(R)-2-methylmalate dehydratase large subunit: leuC; 3-isopropylmalate/(R)-2-methylmalate dehydratase small subunit: leuD.
(2R,3S)-3-Isopropylmalate => 4-Methyl-2-oxopentanoate. (2R,3S)-3-Isopropylmalate + NAD+ <=> 4-Methyl-2-oxopentanoate + CO2 + NADH + H+ (R10052, EC 1.1.1.85). Catalysed by 3-isopropylmalate dehydrogenase: leuB_1.
L-Aspartate <=> Oxaloacetate. L-Aspartate + 2-Oxoglutarate <=> Oxaloacetate + L-Glutamate (R00355, EC 2.6.1.1). Catalysed by aspartate aminotransferase: aspC_2.
L-Glutamate => L-Glutamine. ATP + L-Glutamate + Ammonia <=> ADP + Orthophosphate + L-Glutamine (R00253, EC 6.3.1.2). Catalysed by glutamine synthetase: glnN (myaer102_43480), glnA (myaer102_52460).
L-Glutamine => L-Glutamate. 2 L-Glutamate + NADP+ <=> L-Glutamine + 2-Oxoglutarate + NADPH + H+ (R00114, EC 1.4.1.13). Catalysed by glutamate synthase (NADPH) small chain: gltD (myaer102_48700).
Glycine <=> L-Serine. 5,10-Methylenetetrahydrofolate + Glycine + H2O <=> Tetrahydrofolate + L-Serine (R00945, EC 2.1.2.1). Catalysed by glycine hydroxymethyltransferase: glyA (myaer102_13600).
L-Serine => Pyruvate. L-Serine <=> Pyruvate + Ammonia (R00220, EC 4.3.1.19). Catalysed by threonine dehydratase: ilvA.
(S)-1-Pyrroline-5-carboxylate => L-Proline. L-Proline + NAD+ <=> (S)-1-Pyrroline-5-carboxylate + NADH + H+ (R01248, EC 1.5.1.2). Catalysed by pyrroline-5-carboxylate reductase: proC.
O-Phospho-L-serine => L-Cysteine. O-Phospho-L-serine + Hydrogen sulfide <=> L-Cysteine + Orthophosphate (R07274, EC 2.5.1.47). Catalysed by cysteine synthase: cysM, cysK_1, cysK_2, cysK_3.
L-Histidinol => L-Histidine. L-Histidinol + 2 NAD+ + H2O <=> L-Histidine + 2 NADH + 2 H+ (R01158, EC 1.1.1.23). Catalysed by histidinol dehydrogenase: hisD_1, hisD_2.
L-Leucine <=> 4-Methyl-2-oxopentanoate. L-Leucine + 2-Oxoglutarate <=> 4-Methyl-2-oxopentanoate + L-Glutamate (R01090, EC 2.6.1.42). Catalysed by branched-chain amino acid aminotransferase: myaer102_13850.

## Modules complete in this genome
Lysine biosynthesis, DAP aminotransferase pathway, aspartate => lysine (M00527)
Valine/isoleucine biosynthesis, pyruvate => valine / 2-oxobutanoate => isoleucine (M00019)
Cysteine biosynthesis, serine => cysteine (M00021)
Tryptophan biosynthesis, chorismate => tryptophan (M00023)
Ornithine biosynthesis, glutamate => ornithine (M00028)
Citrate cycle, first carbon oxidation, oxaloacetate => 2-oxoglutarate (M00010)
Glycolysis, core module involving three-carbon compounds (M00002)
PRPP biosynthesis, ribose-5P => PRPP (M00005)
Pentose phosphate pathway, non-oxidative phase, fructose-6P => ribose-5P (M00007)
Proline biosynthesis, glutamate => proline (M00015)
Threonine biosynthesis, aspartate => homoserine => threonine (M00018)
Isoleucine biosynthesis, threonine => 2-oxobutanoate => isoleucine (M00570)
Leucine biosynthesis, 2-oxoisovalerate => 2-oxoisocaproate (M00432)
Arginine biosynthesis, ornithine => arginine (M00844)
